One subsystem of SRR9220158.asm1 (Gibbons-Lab/2021_microbiome_course_data), a genome-scale metabolic model of an organism or community that the file does not name: 17 reactions and 22 genes.
The model file names no subsystems; reactions are grouped by the subsystem or pathway that their identifiers have in BiGG, VMH, KEGG or MetaCyc, so a group may be only a fragment of its pathway.

- 2-Amino-4-hydroxy-6-(erythro-1,2,3-trihydroxypropyl)dihydropteridine triphosphate + 3 H2O => Dihydroneopterin + 2 H+ + 3 Phosphate in the cytosol. Alkaline phosphatase  Dihydroneopterin (EC 3.1.3.1), encoded by k141_64_33 or k141_77_111.
- Folate + NADPH + H+ => 7,8-Dihydrofolate + NADP+ in the cytosol. Folate reductase (EC 1.5.1.3), encoded by k141_78_149.
- Glycolaldehyde + H2O + NAD+ => Glycolate + 2 H+ + NADH in the cytosol. Glycolaldehyde dehydrogenase (EC 1.2.1.21), encoded by k141_159_44 or k141_161_54 or k141_196_41 or k141_196_98 or k141_77_177 or k141_78_251.
- 2 Amino 4 hydroxy 6 hydroxymethyl 7 8 dihydropteridine + ATP => 2 Amino 4 hydroxy 6 hydroxymethyl 7 8 dihydropteridine diphosphate + AMP + H+ in the cytosol. 2-amino-4-hydroxy-6-hydroxymethyldihydropteridine diphosphokinase, encoded by k141_137_160 or k141_78_59.
- 2 Amino 4 hydroxy 6 hydroxymethyl 7 8 dihydropteridine diphosphate + 4-Aminobenzoate => Dihydropteroate + Diphosphate in the cytosol. Dihydropteroate synthase (EC 2.5.1.15), encoded by k141_137_160.
- 5-Formyltetrahydrofolate + H+ => H2O + 5,10-Methenyltetrahydrofolate in the cytosol. Aminomethyltransferase (EC 2.1.2.10), encoded by k141_114_75 or k141_114_81.
- H2O + 5,10-Methenyltetrahydrofolate <=> 10-Formyltetrahydrofolate + H+ in the cytosol. Methenyltetrahydrofolate cyclohydrolase (EC 1.5.1.15, 3.5.4.9), encoded by k141_97_18.
- 10-Formyltetrahydrofolate + H2O => Formate + H+ + 5,6,7,8-Tetrahydrofolate in the cytosol. Formyltetrahydrofolate deformylase (EC 3.5.1.10), encoded by k141_32_5.
- ATP + Formate + 5,6,7,8-Tetrahydrofolate => 10-Formyltetrahydrofolate + ADP + Phosphate in the cytosol. Formate-tetrahydrofolate ligase (EC 6.3.4.3), encoded by k141_97_18.
- Glycine + NAD+ + 5,6,7,8-Tetrahydrofolate => CO2 + 5,10-Methylenetetrahydrofolate + NADH + Ammonium in the cytosol. Glycine Cleavage System (EC 1.4.4.2, 1.8.1.4, 2.1.2.10), encoded by k141_114_82 or (k141_114_81 and k141_114_82 and k141_114_83 and k141_78_85).
- 5,10-Methylenetetrahydrofolate + NADP+ <=> 5,10-Methenyltetrahydrofolate + NADPH in the cytosol. Methylenetetrahydrofolate dehydrogenase (NADP) (EC 1.5.1.5), encoded by k141_97_18.
- H2O + 5,10-Methenyltetrahydrofolate => 10-Formyltetrahydrofolate + H+ in the cytosol. Methenyltetrahydrofolate cyclohydrolase (EC 1.5.1.15, 3.5.4.9), encoded by k141_97_18.
- H2O + 5,10-Methenyltetrahydrofolate => 5-Formyltetrahydrofolate + H+ in the cytosol. Tetrahydrofolate aminomethyltransferase (EC 2.1.2.10), encoded by k141_5_103.
- 5-Formyltetrahydrofolate + ATP => ADP + 5,10-Methenyltetrahydrofolate + Phosphate in the cytosol. 5 formethyltetrahydrofolate cyclo ligase (EC 6.3.3.2), encoded by k141_114_75.
- 5,10-Methylenetetrahydrofolate + NAD+ => 5,10-Methenyltetrahydrofolate + NADH in the cytosol. Methylenetetrahydrofolate dehydrogenase  NAD (EC 1.5.1.15), encoded by k141_181_16 or k141_97_18.
- 2 H+ + 5,10-Methylenetetrahydrofolate + NADH => 5-Methyltetrahydrofolate + NAD+ in the cytosol. 5,10-methylenetetrahydrofolate reductase (NADH) (EC 1.5.1.20), encoded by k141_71_112.
- 2 H+ + 5,10-Methylenetetrahydrofolate + NADPH => 5-Methyltetrahydrofolate + NADP+ in the cytosol. 5 10 methylenetetrahydrofolatereductase  NADPH (EC 1.5.1.20), encoded by k141_181_8 or k141_71_112.

Subsystem: Folate Metabolism